837.83 (emmamglass/PATHGENN): Lipopolysaccharide biosynthesis
Organism: Porphyromonas gingivalis
14 reactions and 15 genes.
The model file names no subsystems; reactions are grouped by the subsystem or pathway that their identifiers have in BiGG, VMH, KEGG or MetaCyc, so a group may be only a fragment of its pathway.
Identifiers like pgi:PG_1743 are KEGG genes, often of other species, which seem to stand in for this genome's matching genes.

1. 2-Dehydro-3-deoxy-D-octonate-8-phosphate, EC 2.5.1.55, 4.1.2.16
   H2O + Phosphoenolpyruvate + D-Arabinose5-phosphate → Phosphate + 3-Deoxy-D-manno-octulosonate8-phosphate  (cytosol)
   Genes: pgi:PG_1743

2. 3-Deoxy-Manno-Octulosonate-8-Phosphatase, EC 3.1.3.45
   3-Deoxy-D-manno-octulosonate8-phosphate + H2O → KDO + Phosphate  (cytosol)
   Genes: pgi:PG_0658

3. CTP:3-deoxy-D-manno-octulosonate cytidylyltransferase, EC 2.7.7.38
   CTP + KDO → CMP-KDO + PPi + H+  (cytosol)
   Genes: pgi:PG_1815 or lyj:FKV23_08795

4. Cmp-3-Deoxy-D-Manno-Oct-2-Ulosonate:(Kdo)-Lipid Iva 3-Deoxy-D-Manno-Oct-2-Ulosonate Transferase, EC 2.4.99.13
   KDO-lipid IV(A) + CMP-KDO ⇌ kdo2-lipid iva + CMP + H+  (cytosol)
   Genes: pgi:PG_1565

5. LAUROYLACYLTRAN-RXN, EC 2.3.1.-, 2.3.1.241
   kdo2-lipid iva + Dodecanoyl-ACP ⇌ Lauroyl-KDO2-lipid IV(A) + ACP  (cytosol)
   Genes: pgi:PG_2222

6. Endotoxin Synthesis (myristoyl transferase), EC 2.3.1.-
   kdo2-lipid a + ACP ⇌ Lauroyl-KDO2-lipid IV(A) + Myristoyl-ACP  (cytosol)
   Genes: btrh:F543_17070

7. (R)-3-Hydroxytetradecanoly-[Acyl-Carrier-Protein]:Udp-N-Acetyl-Glucosamine 3-O-(3-Hydroxytetradecanoyl)Transferase, EC 2.3.1.129
   UDP-N-acetylglucosamine + H+ + HMA ⇌ UDP-3-O-(beta-hydroxymyristoyl)-N-acetylglucosamine + ACP  (cytosol)
   Genes: pgn:PGN_2018

8. LpxC deacetylase, EC 3.5.1.108
   H2O + UDP-3-O-(beta-hydroxymyristoyl)-N-acetylglucosamine ⇌ Acetate + UDP-3-O-(beta-hydroxymyristoyl)-D-glucosamine  (cytosol)
   Genes: pgi:PG_0071

9. (3R)-3-Hydroxymyristoyl-[Acyl-Carrier Protein]:Udp-3-O-[(3R)-3-Hydroxymyristoyl]-Alpha-D-Glucosamine N-Acetyltransferase, EC 2.3.1.191
   UDP-2,3-bis(3-hydroxytetradecanoyl)glucosamine + ACP ⇌ UDP-3-O-(beta-hydroxymyristoyl)-D-glucosamine + HMA  (cytosol)
   Genes: pgi:PG_0072

10. Cmp-3-Deoxy-D-Manno-Oct-2-Ulosonate:Lipid Iva 3-Deoxy-D-Manno-Oct-2-Ulosonate Transferase, EC 2.4.99.12
   CMP-KDO + Lipid IV(A) ⇌ KDO-lipid IV(A) + CMP + H+  (cytosol)
   Genes: pgi:PG_1565

11. Atp:(Kdo)-Lipid Iva 3-Deoxy-Alpha-D-Manno-Oct-2-Ulopyranose 4-Phosphotransferase, EC 2.7.1.166
   ATP + KDO-lipid IV(A) ⇌ 4-O-Phospho-alpha-Kdo-(2->6)-lipid IVA + ADP + H+  (cytosol)
   Genes: pace:A6070_05095

12. Udp-2,3-Diacylglucosamine Pyrophosphatase, EC 3.6.1.54
   H2O + UDP-2,3-bis(3-hydroxytetradecanoyl)glucosamine → 2 H+ + UMP + Lipid X  (cytosol)
   Genes: pgi:PG_1778

13. Udp-2,3-Bis(3-Hydroxytetradecanoyl)Glucosamine:2,3-Bis-(3-Hydroxytetradecanoyl)-Alpha-D-Glucosaminyl-1-Phosphate 2,3-Bis(3-Hydroxytetradecanoyl)-Glucosaminyltransferase, EC 2.4.1.182
   UDP-2,3-bis(3-hydroxytetradecanoyl)glucosamine + Lipid X ⇌ Lipid A disaccharide + UDP  (cytosol)
   Genes: pgi:PG_2162 or bacc:BRDCF_p905

14. Lipid-A 4'-Kinase, EC 2.7.1.130
   ATP + Lipid A disaccharide ⇌ Lipid IV(A) + ADP + H+  (cytosol)
   Genes: pgi:PG_0638